Cardiolipin Biosynthesis CL(8:0/15:0/18:0/25:0) (SMP0677922)

Organism: Rattus norvegicus
Category: Metabolite Pathway / Metabolic
Propagated by homology from SMP0231721

Summary
Cardiolipin (CL) is an important component of the inner mitochondrial membrane where it constitutes about 20% of the total lipid composition. It is essential for the optimal function of numerous enzymes that are involved in mitochondrial energy metabolism (Wikipedia). Cardiolipin biosynthesis occurs mainly in the mitochondria, but there also exists an alternative synthesis route for CDP-diacylglycerol that takes place in the endoplasmic reticulum. This second route may supplement this pathway. All membrane-localized enzymes are coloured dark green in the image. First, dihydroxyacetone phosphate (or glycerone phosphate) from glycolysis is used by the cytosolic enzyme glycerol-3-phosphate dehydrogenase [NAD(+)] to synthesize sn-glycerol 3-phosphate. Second, the mitochondrial outer membrane enzyme glycerol-3-phosphate acyltransferase esterifies an acyl-group to the sn-1 position of sn-glycerol 3-phosphate to form 1-acyl-sn-glycerol 3-phosphate (lysophosphatidic acid or LPA). Third, the enzyme 1-acyl-sn-glycerol-3-phosphate acyltransferase converts LPA into phosphatidic acid (PA or 1,2-diacyl-sn-glycerol 3-phosphate) by esterifying an acyl-group to the sn-2 position of the glycerol backbone. PA is then transferred to the inner mitochondrial membrane to continue cardiolipin synthesis. Fourth, magnesium-dependent phosphatidate cytidylyltransferase catalyzes the conversion of PA into CDP-diacylglycerol. Fifth, CDP-diacylglycerol--glycerol-3-phosphate 3-phosphatidyltransferase synthesizes phosphatidylglycerophosphate (PGP). Sixth, phosphatidylglycerophosphatase and protein-tyrosine phosphatase dephosphorylates PGP to form phosphatidylglycerol (PG). Last, cardiolipin synthase catalyzes the synthesis of cardiolipin by transferring a phosphatidyl group from a second CDP-diacylglycerol to PG. It requires a divalent metal cation cofactor.

References
PMID 15057822, PMID 22673903, PMID 15489334, PMID 15632090